Pathway: Metabolic pathways - Staphylococcus delphini (part 4 of 7)
KEGG pathway sdp01100
Organism: Staphylococcus delphini (Prokaryotes > Bacteria > Bacilli > Staphylococcus)
Derived from the reference map by orthology, which does not show that the pathway is active here.

## Pimeloyl-ACP biosynthesis, BioC-BioH pathway, malonyl-ACP => pimeloyl-ACP (module M00572, partly present)
3. 3-Ketoglutaryl-[acp] methyl ester <=> 3-Hydroxyglutaryl-[acp] methyl ester. 3-Ketoglutaryl-[acp] methyl ester + NADPH + H+ <=> 3-Hydroxyglutaryl-[acp] methyl ester + NADP+ (R10116, EC 1.1.1.100). Catalysed by 3-oxoacyl-[acyl-carrier protein] reductase: fabG_1, fabG_2.
4. 3-Hydroxyglutaryl-[acp] methyl ester <=> Enoylglutaryl-[acp] methyl ester. 3-Hydroxyglutaryl-[acp] methyl ester <=> Enoylglutaryl-[acp] methyl ester + H2O (R10117, EC 4.2.1.59). Catalysed by 3-hydroxyacyl-[acyl-carrier-protein] dehydratase: fabZ.
5. Enoylglutaryl-[acp] methyl ester <=> Glutaryl-[acp] methyl ester. Enoylglutaryl-[acp] methyl ester + NADPH + H+ <=> Glutaryl-[acp] methyl ester + NADP+ (R10118, EC 1.3.1.10). Catalysed by enoyl-[acyl-carrier protein] reductase I: fabI.
6. Glutaryl-[acp] methyl ester <=> 3-Ketopimeloyl-[acp] methyl ester. Glutaryl-[acp] methyl ester + Malonyl-[acyl-carrier protein] <=> 3-Ketopimeloyl-[acp] methyl ester + CO2 + Acyl-carrier protein (R10119, EC 2.3.1.179). Catalysed by 3-oxoacyl-[acyl-carrier-protein] synthase II: fabF.
7. 3-Ketopimeloyl-[acp] methyl ester <=> 3-Hydroxypimeloyl-[acp] methyl ester. 3-Ketopimeloyl-[acp] methyl ester + NADPH + H+ <=> 3-Hydroxypimeloyl-[acp] methyl ester + NADP+ (R10120, EC 1.1.1.100). Catalysed by 3-oxoacyl-[acyl-carrier protein] reductase: fabG_1, fabG_2.
8. 3-Hydroxypimeloyl-[acp] methyl ester <=> Enoylpimeloyl-[acp] methyl ester. 3-Hydroxypimeloyl-[acp] methyl ester <=> Enoylpimeloyl-[acp] methyl ester + H2O (R10121, EC 4.2.1.59). Catalysed by 3-hydroxyacyl-[acyl-carrier-protein] dehydratase: fabZ.
9. Enoylpimeloyl-[acp] methyl ester <=> Pimeloyl-[acyl-carrier protein] methyl ester. Enoylpimeloyl-[acp] methyl ester + NADPH + H+ <=> Pimeloyl-[acyl-carrier protein] methyl ester + NADP+ (R10122, EC 1.3.1.10). Catalysed by enoyl-[acyl-carrier protein] reductase I: fabI.
10. Pimeloyl-[acyl-carrier protein] methyl ester <=> Pimeloyl-[acyl-carrier protein]. Reaction R09725. No gene is listed for this step.

## Thiamine biosynthesis, prokaryotes, AIR (+ DXP/glycine) => TMP/TPP (module M00895, partly present)
1. Sulfur-carrier protein <=> Adenylyl-[sulfur-carrier protein]. Sulfur-carrier protein + ATP <=> Adenylyl-[sulfur-carrier protein] + Diphosphate (R07459, EC 2.7.7.73). Catalysed by sulfur carrier protein ThiS adenylyltransferase: moeB_2 (NCTC12225_02297).
2. Adenylyl-[sulfur-carrier protein] <=> Thiocarboxy-[sulfur-carrier protein]. [Enzyme]-S-sulfanylcysteine + Adenylyl-[sulfur-carrier protein] + Reduced acceptor <=> AMP + Thiocarboxy-[sulfur-carrier protein] + [Enzyme]-cysteine + Acceptor (R07461, EC 2.8.1.4). Catalysed by tRNA uracil 4-sulfurtransferase: thiI (NCTC12225_01295).
3. New starting compound: Glycine <=> Iminoglycine. Glycine + Oxygen <=> Iminoglycine + Hydrogen peroxide (R07463, EC 1.4.3.19). Catalysed by glycine oxidase: thiO (NCTC12225_02652).
4. 1-Deoxy-D-xylulose 5-phosphate + Iminoglycine + Thiocarboxy-[sulfur-carrier protein] <=> 2-[(2R,5Z)-2-Carboxy-4-methylthiazol-5(2H)-ylidene]ethyl phosphate. 1-Deoxy-D-xylulose 5-phosphate + Iminoglycine + Thiocarboxy-[sulfur-carrier protein] <=> 2-[(2R,5Z)-2-Carboxy-4-methylthiazol-5(2H)-ylidene]ethyl phosphate + Sulfur-carrier protein + 2 H2O (R10247, EC 2.8.1.10). Catalysed by thiazole synthase: thiG (NCTC12225_02298).
5. 2-[(2R,5Z)-2-Carboxy-4-methylthiazol-5(2H)-ylidene]ethyl phosphate <=> 2-(2-Carboxy-4-methylthiazol-5-yl)ethyl phosphate (R09977, EC 5.3.99.10). Catalysed by thiazole tautomerase (transcriptional regulator TenI): tenI (NCTC12225_02300).
6. New starting compound: Aminoimidazole ribotide <=> 4-Amino-2-methyl-5-(phosphooxymethyl)pyrimidine. Aminoimidazole ribotide + S-Adenosyl-L-methionine <=> 4-Amino-2-methyl-5-(phosphooxymethyl)pyrimidine + 5'-Deoxyadenosine + L-Methionine + Formate + CO (R03472, EC 4.1.99.17). Catalysed by phosphomethylpyrimidine synthase: thiC (NCTC12225_00277).
7. 4-Amino-2-methyl-5-(phosphooxymethyl)pyrimidine <=> 4-Amino-5-hydroxymethyl-2-methylpyrimidine diphosphate. Reaction R04509 (thiD), as in step 3 of module M00899.
8. 4-Amino-5-hydroxymethyl-2-methylpyrimidine diphosphate + 2-(2-Carboxy-4-methylthiazol-5-yl)ethyl phosphate <=> Thiamin monophosphate. 4-Amino-5-hydroxymethyl-2-methylpyrimidine diphosphate + 2-(2-Carboxy-4-methylthiazol-5-yl)ethyl phosphate <=> Thiamin monophosphate + Diphosphate + CO2 (R10712, EC 2.5.1.3). Catalysed by thiamine-phosphate pyrophosphorylase: thiE.
9. Thiamin monophosphate <=> Thiamin diphosphate. Reaction R00617. No gene is listed for this step.

## Siroheme biosynthesis, glutamyl-tRNA => siroheme (module M00846, partly present)
1. L-Glutamyl-tRNA(Glu) <=> (S)-4-Amino-5-oxopentanoate. Reaction R04109 (hemA), as in step 1 of module M00926.
2. (S)-4-Amino-5-oxopentanoate <=> 5-Aminolevulinate. Reaction R02272 (hemL2, hemL1), as in step 2 of module M00926.
3. 5-Aminolevulinate <=> Porphobilinogen. Reaction R00036 (hemB), as in step 3 of module M00926.
4. Porphobilinogen <=> Hydroxymethylbilane. Reaction R00084 (hemC), as in step 4 of module M00926.
5. Hydroxymethylbilane <=> Uroporphyrinogen III. Reaction R03165 (hemD), as in step 5 of module M00926.
6. Uroporphyrinogen III <=> Precorrin 2. 2 S-Adenosyl-L-methionine + Uroporphyrinogen III <=> 2 S-Adenosyl-L-homocysteine + Precorrin 2 (R03194, EC 2.1.1.107). Catalysed by uroporphyrin-III C-methyltransferase: cobA (NCTC12225_00466).
7. Precorrin 2 <=> Sirohydrochlorin. Precorrin 2 + NAD+ <=> Sirohydrochlorin + NADH + H+ (R03947, EC 1.3.1.76). Catalysed by precorrin-2 dehydrogenase: sirC_1 (NCTC12225_00463).
8. Sirohydrochlorin <=> Siroheme. Reaction R02864. No gene is listed for this step.

## Shikimate pathway, phosphoenolpyruvate + erythrose-4P => chorismate (module M00022, partly present)
1. Phosphoenolpyruvate + D-Erythrose 4-phosphate <=> 2-Dehydro-3-deoxy-D-arabino-heptonate 7-phosphate. Phosphoenolpyruvate + D-Erythrose 4-phosphate + H2O <=> 2-Dehydro-3-deoxy-D-arabino-heptonate 7-phosphate + Orthophosphate (R01826, EC 2.5.1.54). Catalysed by 3-deoxy-7-phosphoheptulonate synthase / chorismate mutase: aroA_1 (NCTC12225_01262).
2. 2-Dehydro-3-deoxy-D-arabino-heptonate 7-phosphate <=> 3-Dehydroquinate. 2-Dehydro-3-deoxy-D-arabino-heptonate 7-phosphate <=> 3-Dehydroquinate + Orthophosphate (R03083, EC 4.2.3.4). Catalysed by 3-dehydroquinate synthase: aroB (NCTC12225_01540).
3. 3-Dehydroquinate <=> 3-Dehydroshikimate. 3-Dehydroquinate <=> 3-Dehydroshikimate + H2O (R03084, EC 4.2.1.10). Catalysed by 3-dehydroquinate dehydratase I: aroD (NCTC12225_02168).
4. 3-Dehydroshikimate <=> Shikimate. Shikimate + NADP+ <=> 3-Dehydroshikimate + NADPH + H+ (R02413, EC 1.1.1.25). Catalysed by shikimate dehydrogenase: aroE (NCTC12225_01411).
5. Shikimate <=> Shikimate 3-phosphate. Reaction R02412. No gene is listed for this step.
6. Shikimate 3-phosphate <=> 5-O-(1-Carboxyvinyl)-3-phosphoshikimate. Phosphoenolpyruvate + Shikimate 3-phosphate <=> Orthophosphate + 5-O-(1-Carboxyvinyl)-3-phosphoshikimate (R03460, EC 2.5.1.19). Catalysed by 3-phosphoshikimate 1-carboxyvinyltransferase: aroA_2 (NCTC12225_01541).
7. 5-O-(1-Carboxyvinyl)-3-phosphoshikimate <=> Chorismate. 5-O-(1-Carboxyvinyl)-3-phosphoshikimate <=> Chorismate + Orthophosphate (R01714, EC 4.2.3.5). Catalysed by chorismate synthase: aroC (NCTC12225_01539).

## De novo pyrimidine biosynthesis, glutamine (+ PRPP) => UMP (module M00051, partly present)
1. L-Glutamine <=> Carbamoyl phosphate. 2 ATP + L-Glutamine + HCO3- + H2O <=> 2 ADP + Orthophosphate + L-Glutamate + Carbamoyl phosphate (R00575, EC 6.3.5.5). Catalysed by carbamoyl-phosphate synthase large subunit: carB (NCTC12225_01841); carbamoyl-phosphate synthase small subunit: carA (NCTC12225_01842).
2. Carbamoyl phosphate <=> N-Carbamoyl-L-aspartate. Carbamoyl phosphate + L-Aspartate <=> Orthophosphate + N-Carbamoyl-L-aspartate (R01397, EC 2.1.3.2). Catalysed by aspartate carbamoyltransferase catalytic subunit: pyrB (NCTC12225_01844).
3. N-Carbamoyl-L-aspartate <=> (S)-Dihydroorotate. (S)-Dihydroorotate + H2O <=> N-Carbamoyl-L-aspartate (R01993, EC 3.5.2.3). Catalysed by dihydroorotase: pyrC (NCTC12225_01843).
4. (S)-Dihydroorotate <=> Orotate. (S)-Dihydroorotate + NAD+ <=> Orotate + H+ + NADH (R01869, EC 1.3.1.14). Catalysed by dihydroorotate dehydrogenase electron transfer subunit: pyrK (NCTC12225_01840); dihydroorotate dehydrogenase (NAD+) catalytic subunit: pyrD (NCTC12225_01839).
5. Orotate + 5-Phospho-alpha-D-ribose 1-diphosphate <=> Orotidine 5'-phosphate. Orotidine 5'-phosphate + Diphosphate <=> Orotate + 5-Phospho-alpha-D-ribose 1-diphosphate (R01870, EC 2.4.2.10). Catalysed by orotate phosphoribosyltransferase: pyrE (NCTC12225_01837).
6. Orotidine 5'-phosphate <=> UMP. Orotidine 5'-phosphate <=> UMP + CO2 (R00965, EC 4.1.1.23). Catalysed by orotidine-5'-phosphate decarboxylase: pyrF (NCTC12225_01838).

## Methylcitrate cycle (module M00982, partly present)
1. Oxaloacetate + Propanoyl-CoA <=> 2-Methylcitrate. 2-Methylcitrate + CoA <=> Propanoyl-CoA + Oxaloacetate + H2O (R00931, EC 2.3.3.5). Catalysed by 2-methylcitrate synthase: gltA.
2. 2-Methylcitrate <=> 2-Methyl-trans-aconitate. Reaction R11263. No gene is listed for this step.
3. 2-Methyl-trans-aconitate <=> (Z)-But-2-ene-1,2,3-tricarboxylate. Reaction R11264. No gene is listed for this step.
4. (Z)-But-2-ene-1,2,3-tricarboxylate <=> (2S,3R)-3-Hydroxybutane-1,2,3-tricarboxylate. (2S,3R)-3-Hydroxybutane-1,2,3-tricarboxylate <=> (Z)-But-2-ene-1,2,3-tricarboxylate + H2O (R04425, EC 4.2.1.99). Catalysed by aconitate hydratase A / 2-methylisocitrate dehydratase: acnA.
5. (2S,3R)-3-Hydroxybutane-1,2,3-tricarboxylate <=> Succinate. Reaction R00409. No gene is listed for this step.
6. Succinate <=> Fumarate. Reaction R02164 (sdhA, sdhB, sdhC), as in step 8 of module M00009.
7. Fumarate <=> (S)-Malate. Reaction R01082 (fumC), as in step 9 of module M00009.
8. (S)-Malate <=> Oxaloacetate. Reaction R00342 (mdh), as in step 10 of module M00009. Alternatively: Reaction R00361 (mqo2, mqo1), as in step 10 of module M00009.

## Pyrimidine deoxyribonucleotide biosynthesis, UDP => dTTP (module M00938, partly present)
1. UDP <=> dUDP. Reaction R02018 (nrdE_1, nrdE_2, nrdF1, nrdF), as in step 7 of module M00053.
2. dUDP <=> dUTP. Reaction R02331 (ndk), as in step 8 of module M00053.
3. dUTP <=> dUMP. Reaction R02100. No gene is listed for this step.
4. dUMP <=> dTMP. dUMP + 5,10-Methylenetetrahydrofolate <=> Dihydrofolate + dTMP (R02101, EC 2.1.1.45). Catalysed by thymidylate synthase: thyA (NCTC12225_01572).
5. dTMP <=> dTDP. ATP + dTMP <=> ADP + dTDP (R02094, EC 2.7.4.9). Catalysed by dTMP kinase: tmk (NCTC12225_02533).
6. dTDP <=> dTTP. ATP + dTDP <=> ADP + dTTP (R02093, EC 2.7.4.6). Catalysed by nucleoside-diphosphate kinase: ndk.

## Adenine ribonucleotide degradation, AMP => Urate (module M00958, partly present)
1. AMP <=> IMP. Reaction R00181. No gene is listed for this step.
2. IMP <=> Inosine. IMP + H2O <=> Inosine + Orthophosphate (R01126, EC 3.1.3.5). Catalysed by 5'-nucleotidase: yfkN_2 (NCTC12225_02140).
3. From the substrate of step 1: AMP <=> Adenosine. AMP + H2O <=> Adenosine + Orthophosphate (R00183, EC 3.1.3.5). Catalysed by 5'-nucleotidase: yfkN_2.
4. Adenosine <=> Inosine. Adenosine + H2O <=> Inosine + Ammonia (R01560, EC 3.5.4.4). Catalysed by adenosine deaminase: add (NCTC12225_02667); purine-nucleoside/S-methyl-5'-thioadenosine phosphorylase / adenosine deaminase: NCTC12225_01861.
5. Inosine <=> Hypoxanthine. Inosine + Orthophosphate <=> Hypoxanthine + alpha-D-Ribose 1-phosphate (R01863, EC 2.4.2.1). Catalysed by purine-nucleoside phosphorylase: deoD (NCTC12225_00752); purine-nucleoside/S-methyl-5'-thioadenosine phosphorylase / adenosine deaminase: NCTC12225_01861.
6. Hypoxanthine <=> Xanthine. Reaction R01768 or R01769. No gene is listed for this step.
7. Xanthine <=> Urate. Reaction R02103 or R02107. No gene is listed for this step.

## Phenylalanine biosynthesis, chorismate => phenylpyruvate => phenylalanine (module M00024, partly present)
1. Chorismate <=> Prephenate (R01715, EC 5.4.99.5). Catalysed by chorismate mutase: NCTC12225_01363; 3-deoxy-7-phosphoheptulonate synthase / chorismate mutase: aroA_1.
2. Prephenate <=> Phenylpyruvate. Prephenate <=> Phenylpyruvate + H2O + CO2 (R01373, EC 4.2.1.51). Catalysed by prephenate dehydratase: pheA (NCTC12225_00896).
3. Phenylpyruvate <=> L-Phenylalanine. L-Phenylalanine + 2-Oxoglutarate <=> Phenylpyruvate + L-Glutamate (R00694, EC 2.6.1.9). Catalysed by histidinol-phosphate aminotransferase: hisC_1, hisC_2.

## Tyrosine biosynthesis, chorismate => HPP => tyrosine (module M00025, partly present)
1. Chorismate <=> Prephenate. Reaction R01715 (NCTC12225_01363, aroA_1), as in step 1 of module M00024.
2. Prephenate <=> 3-(4-Hydroxyphenyl)pyruvate. Prephenate + NAD+ <=> 3-(4-Hydroxyphenyl)pyruvate + CO2 + NADH + H+ (R01728, EC 1.3.1.12). Catalysed by prephenate dehydrogenase: tyrC (NCTC12225_01615).
3. 3-(4-Hydroxyphenyl)pyruvate <=> L-Tyrosine. L-Tyrosine + 2-Oxoglutarate <=> 3-(4-Hydroxyphenyl)pyruvate + L-Glutamate (R00734, EC 2.6.1.9). Catalysed by histidinol-phosphate aminotransferase: hisC_1, hisC_2.

## Isoleucine biosynthesis, pyruvate => 2-oxobutanoate (module M00535, partly present)
1. Pyruvate <=> (R)-2-Methylmalate. Reaction R07399. No gene is listed for this step.
2. (R)-2-Methylmalate <=> 2-Methylmaleate. (R)-2-Methylmalate <=> 2-Methylmaleate + H2O (R03896, EC 4.2.1.35). Catalysed by 3-isopropylmalate/(R)-2-methylmalate dehydratase large subunit: leuC; 3-isopropylmalate/(R)-2-methylmalate dehydratase small subunit: leuD.
3. 2-Methylmaleate <=> D-erythro-3-Methylmalate. 2-Methylmaleate + H2O <=> D-erythro-3-Methylmalate (R03898, EC 4.2.1.35). Catalysed by 3-isopropylmalate/(R)-2-methylmalate dehydratase large subunit: leuC; 3-isopropylmalate/(R)-2-methylmalate dehydratase small subunit: leuD.
4. D-erythro-3-Methylmalate <=> 2-Oxobutanoate. 2-Oxobutanoate + CO2 + NADH + H+ <=> D-erythro-3-Methylmalate + NAD+ (R00994, EC 1.1.1.85). Catalysed by 3-isopropylmalate dehydrogenase: leuB.

## Assimilatory nitrate reduction, nitrate => ammonia (module M00531, partly present)
1. Nitrate <=> Nitrite. Nitrite + Acceptor + H2O <=> Nitrate + Reduced acceptor (R00798, EC 1.7.99.-). Catalysed by nitrate reductase / nitrite oxidoreductase, alpha subunit: narG (NCTC12225_00474); nitrate reductase / nitrite oxidoreductase, beta subunit: narH (NCTC12225_00475); nitrate reductase gamma subunit: narI (NCTC12225_00477).
2. Nitrite <=> Ammonia. Ammonia + 3 NAD+ + 2 H2O <=> Nitrite + 3 NADH + 3 H+ (R00787, EC 1.7.1.4). Catalysed by nitrite reductase [NAD(P)H] small subunit: nirD (NCTC12225_00465); nitrite reductase [NAD(P)H] large subunit: nirB (NCTC12225_00464). Alternatively: Ammonia + 3 NADP+ + 2 H2O <=> Nitrite + 3 NADPH + 3 H+ (R00789, EC 1.7.1.4). Catalysed by nitrite reductase [NAD(P)H] small subunit: nirD; nitrite reductase [NAD(P)H] large subunit: nirB.

## Acylglycerol degradation (module M00098, partly present)
1. Triacylglycerol <=> 1,2-Diacyl-sn-glycerol. Triacylglycerol + H2O <=> 1,2-Diacyl-sn-glycerol + Fatty acid (R02250, EC 3.1.1.3). Catalysed by triacylglycerol lipase: lip_1 (NCTC12225_00194), lipA_1 (NCTC12225_00357), lip_2 (NCTC12225_00358).
2. 1,2-Diacyl-sn-glycerol <=> 1-Acylglycerol. 1,2-Diacyl-sn-glycerol + H2O <=> 1-Acylglycerol + Fatty acid (R02687, EC 3.1.1.3). Catalysed by triacylglycerol lipase: lip_1, lipA_1, lip_2.
3. 1-Acylglycerol <=> Glycerol. Reaction R01351. No gene is listed for this step.

## Guanine ribonucleotide degradation, GMP => Urate (module M00959, partly present)
1. GMP <=> Guanosine. GMP + H2O <=> Guanosine + Orthophosphate (R01227, EC 3.1.3.5). Catalysed by 5'-nucleotidase: yfkN_2.
2. Guanosine <=> Guanine. Guanosine + Orthophosphate <=> Guanine + alpha-D-Ribose 1-phosphate (R02147, EC 2.4.2.1). Catalysed by purine-nucleoside phosphorylase: deoD; purine-nucleoside/S-methyl-5'-thioadenosine phosphorylase / adenosine deaminase: NCTC12225_01861.
3. Guanine <=> Xanthine. Reaction R01676. No gene is listed for this step.
4. Xanthine <=> Urate. Reaction R02103 or R02107. No gene is listed for this step.

## Further reactions
(S)-3-Hydroxyhexadecanoyl-CoA <=> 3-Oxopalmitoyl-CoA. (S)-3-Hydroxyhexadecanoyl-CoA + NAD+ <=> 3-Oxopalmitoyl-CoA + NADH + H+ (R04737, EC 1.1.1.35). Catalysed by 3-hydroxyacyl-CoA dehydrogenase: NCTC12225_00210.
3-Oxopalmitoyl-CoA <=> Tetradecanoyl-CoA + Acetyl-CoA. Tetradecanoyl-CoA + Acetyl-CoA <=> CoA + 3-Oxopalmitoyl-CoA (R03991, EC 2.3.1.16). Catalysed by acetyl-CoA acyltransferase: thlA (NCTC12225_00209).
(S)-3-Hydroxytetradecanoyl-CoA <=> 3-Oxotetradecanoyl-CoA. (S)-3-Hydroxytetradecanoyl-CoA + NAD+ <=> 3-Oxotetradecanoyl-CoA + NADH (R04739, EC 1.1.1.35). Catalysed by 3-hydroxyacyl-CoA dehydrogenase: NCTC12225_00210.
3-Oxotetradecanoyl-CoA <=> Lauroyl-CoA + Acetyl-CoA. Lauroyl-CoA + Acetyl-CoA <=> CoA + 3-Oxotetradecanoyl-CoA (R03858, EC 2.3.1.16). Catalysed by acetyl-CoA acyltransferase: thlA.
(S)-3-Hydroxydodecanoyl-CoA <=> 3-Oxododecanoyl-CoA. (S)-3-Hydroxydodecanoyl-CoA + NAD+ <=> 3-Oxododecanoyl-CoA + NADH + H+ (R04741, EC 1.1.1.35). Catalysed by 3-hydroxyacyl-CoA dehydrogenase: NCTC12225_00210.
3-Oxododecanoyl-CoA <=> Decanoyl-CoA + Acetyl-CoA. Decanoyl-CoA + Acetyl-CoA <=> CoA + 3-Oxododecanoyl-CoA (R04742, EC 2.3.1.16). Catalysed by acetyl-CoA acyltransferase: thlA.
(S)-Hydroxydecanoyl-CoA <=> 3-Oxodecanoyl-CoA. (S)-Hydroxydecanoyl-CoA + NAD+ <=> 3-Oxodecanoyl-CoA + NADH + H+ (R04743, EC 1.1.1.35). Catalysed by 3-hydroxyacyl-CoA dehydrogenase: NCTC12225_00210.
3-Oxodecanoyl-CoA <=> Octanoyl-CoA + Acetyl-CoA. Octanoyl-CoA + Acetyl-CoA <=> CoA + 3-Oxodecanoyl-CoA (R03778, EC 2.3.1.16). Catalysed by acetyl-CoA acyltransferase: thlA.
(S)-3-Hydroxyoctanoyl-CoA <=> 3-Oxooctanoyl-CoA. (S)-3-Hydroxyoctanoyl-CoA + NAD+ <=> 3-Oxooctanoyl-CoA + NADH + H+ (R04745, EC 1.1.1.35). Catalysed by 3-hydroxyacyl-CoA dehydrogenase: NCTC12225_00210.
3-Oxooctanoyl-CoA <=> Hexanoyl-CoA + Acetyl-CoA. Hexanoyl-CoA + Acetyl-CoA <=> CoA + 3-Oxooctanoyl-CoA (R04747, EC 2.3.1.16). Catalysed by acetyl-CoA acyltransferase: thlA.
(S)-Hydroxyhexanoyl-CoA <=> 3-Oxohexanoyl-CoA. (S)-Hydroxyhexanoyl-CoA + NAD+ <=> 3-Oxohexanoyl-CoA + NADH + H+ (R04748, EC 1.1.1.35). Catalysed by 3-hydroxyacyl-CoA dehydrogenase: NCTC12225_00210.
3-Oxohexanoyl-CoA <=> Butanoyl-CoA + Acetyl-CoA. Acetyl-CoA + Butanoyl-CoA <=> CoA + 3-Oxohexanoyl-CoA (R01177, EC 2.3.1.16, 2.3.1.9). Catalysed by acetyl-CoA C-acetyltransferase: NCTC12225_00111, vraB (NCTC12225_02413); acetyl-CoA acyltransferase: thlA.
(S)-3-Hydroxybutanoyl-CoA <=> Acetoacetyl-CoA. (S)-3-Hydroxybutanoyl-CoA + NAD+ <=> Acetoacetyl-CoA + NADH + H+ (R01975, EC 1.1.1.35). Catalysed by 3-hydroxyacyl-CoA dehydrogenase: NCTC12225_00210.
Acetoacetyl-CoA <=> Acetyl-CoA. 2 Acetyl-CoA <=> CoA + Acetoacetyl-CoA (R00238, EC 2.3.1.16, 2.3.1.9). Catalysed by acetyl-CoA C-acetyltransferase: NCTC12225_00111, vraB; acetyl-CoA acyltransferase: thlA.
Propenoyl-CoA <=> Propanoyl-CoA. Propanoyl-CoA + NADP+ <=> Propenoyl-CoA + NADPH + H+ (R00919, EC 1.3.1.-). Catalysed by acrylyl-CoA reductase (NADPH): yhfP (NCTC12225_00514).
2-Hydroxymuconate <=> gamma-Oxalocrotonate (R03966, EC 5.3.2.6). Catalysed by 4-oxalocrotonate tautomerase: dmpI (NCTC12225_01618).
2-Hydroxy-5-methyl-cis,cis-muconate <=> 2-Oxo-5-methyl-cis-muconate (R05389, EC 5.3.2.6). Catalysed by 4-oxalocrotonate tautomerase: dmpI.
3-Oxo-OPC8-CoA <=> OPC6-CoA. OPC6-CoA + Acetyl-CoA <=> CoA + 3-Oxo-OPC8-CoA (R07891, EC 2.3.1.16). Catalysed by acetyl-CoA acyltransferase: thlA.
3-Oxo-OPC6-CoA <=> OPC4-CoA. OPC4-CoA + Acetyl-CoA <=> CoA + 3-Oxo-OPC6-CoA (R07895, EC 2.3.1.16). Catalysed by acetyl-CoA acyltransferase: thlA.
3-Oxo-OPC4-CoA <=> (+)-7-Isojasmonic acid CoA. (+)-7-Isojasmonic acid CoA + Acetyl-CoA <=> CoA + 3-Oxo-OPC4-CoA (R07899, EC 2.3.1.16). Catalysed by acetyl-CoA acyltransferase: thlA.
2-Oxoglutarate <=> L-Glutamate. L-Glutamate + NADP+ + H2O <=> 2-Oxoglutarate + Ammonia + NADPH + H+ (R00248, EC 1.4.1.13). Catalysed by glutamate synthase (NADPH) large chain: gltB_2 (NCTC12225_02551); glutamate synthase (NADPH) small chain: gltD (NCTC12225_02550).
D-Erythrose 4-phosphate + Glycerone phosphate <=> Sedoheptulose 1,7-bisphosphate. Sedoheptulose 1,7-bisphosphate <=> Glycerone phosphate + D-Erythrose 4-phosphate (R01829, EC 4.1.2.13). Catalysed by fructose-bisphosphate aldolase, class I: fda; fructose-bisphosphate aldolase, class II: fba.
5'-Methylthioadenosine <=> 5-Methylthio-D-ribose. 5'-Methylthioadenosine + H2O <=> Adenine + 5-Methylthio-D-ribose (R01401, EC 3.2.2.9). Catalysed by adenosylhomocysteine nucleosidase: mtnN.
5'-Methylthioadenosine <=> S-Methyl-5-thio-D-ribose 1-phosphate. 5'-Methylthioadenosine + Orthophosphate <=> Adenine + S-Methyl-5-thio-D-ribose 1-phosphate (R01402, EC 2.4.2.28). Catalysed by purine-nucleoside/S-methyl-5'-thioadenosine phosphorylase / adenosine deaminase: NCTC12225_01861.
Sirohydrochlorin <=> Cobalt-sirohydrochlorin. Sirohydrochlorin + Cobalt ion <=> Cobalt-sirohydrochlorin + 2 H+ (R05807, EC 4.99.1.3). Catalysed by sirohydrochlorin cobaltochelatase: nirR (NCTC12225_00462).
5-Oxopentanoate <=> Glutarate. 5-Oxopentanoate + NAD+ + H2O <=> Glutarate + NADH + H+ (R02401, EC 1.2.1.20). Catalysed by succinate-semialdehyde dehydrogenase / glutarate-semialdehyde dehydrogenase: gabD (NCTC12225_00316).
Glutaryl-CoA <=> Crotonoyl-CoA. Glutaryl-CoA + Electron-transferring flavoprotein <=> Crotonoyl-CoA + Reduced electron-transferring flavoprotein + CO2 (R02488, EC 1.3.8.6). Catalysed by glutaryl-CoA dehydrogenase: NCTC12225_00211.
Hydroxypyruvate <=> D-Glycerate. D-Glycerate + NAD+ <=> Hydroxypyruvate + NADH + H+ (R01388, EC 1.1.1.26). Catalysed by glyoxylate reductase: ghrB_2 (NCTC12225_02134).
D-Glycerate <=> 2-Phospho-D-glycerate. D-Glycerate + ATP <=> 2-Phospho-D-glycerate + ADP (R08572, EC 2.7.1.165). Catalysed by glycerate 2-kinase: glxK_1 (NCTC12225_00430), glxK_2 (NCTC12225_02225).
2-Phosphoglycolate <=> Glycolate. 2-Phosphoglycolate + H2O <=> Glycolate + Orthophosphate (R01334, EC 3.1.3.18). Catalysed by phosphoglycolate phosphatase: ppaX (NCTC12225_02432).
Glycolate + Oxygen <=> Glyoxylate + Hydrogen peroxide (R00475, EC 1.1.3.15). Catalysed by glycolate dehydrogenase FAD-linked subunit: NCTC12225_00418; glycolate dehydrogenase iron-sulfur subunit: lutA (NCTC12225_00419).
Uridine <=> alpha-D-Ribose 1-phosphate. Uridine + Orthophosphate <=> Uracil + alpha-D-Ribose 1-phosphate (R01876, EC 2.4.2.2). Catalysed by pyrimidine-nucleoside phosphorylase: pdp (NCTC12225_00753).
D-Ribulose 1-phosphate <=> Glycerone phosphate. D-Ribulose 1-phosphate <=> Glycerone phosphate + Glycolaldehyde (R12696, EC 4.1.2.17). Catalysed by L-fuculose-phosphate aldolase: mtnB (NCTC12225_00394).
2-Methoxy-6-all-trans-polyprenyl-1,4-benzoquinol <=> 5-Methoxy-2-methyl-3-(all-trans-polyprenyl)benzene-1,4-diol. S-Adenosyl-L-methionine + 2-Methoxy-6-all-trans-polyprenyl-1,4-benzoquinol <=> S-Adenosyl-L-homocysteine + 5-Methoxy-2-methyl-3-(all-trans-polyprenyl)benzene-1,4-diol (R09737, EC 2.1.1.201). Catalysed by demethylmenaquinone methyltransferase / 2-methoxy-6-polyprenyl-1,4-benzoquinol methylase: ubiE.
N-Succinyl-LL-2,6-diaminoheptanedioate <=> LL-2,6-Diaminoheptanedioate. N-Succinyl-LL-2,6-diaminoheptanedioate + H2O <=> Succinate + LL-2,6-Diaminoheptanedioate (R02734, EC 3.5.1.18). Catalysed by succinyl-diaminopimelate desuccinylase: NCTC12225_01248.
3-Oxoadipyl-CoA <=> Succinyl-CoA. Succinyl-CoA + Acetyl-CoA <=> CoA + 3-Oxoadipyl-CoA (R00829, EC 2.3.1.16). Catalysed by acetyl-CoA acyltransferase: thlA.
Nicotinate D-ribonucleotide <=> Deamino-NAD+. ATP + Nicotinate D-ribonucleotide <=> Diphosphate + Deamino-NAD+ (R03005, EC 2.7.7.18). Catalysed by nicotinate-nucleotide adenylyltransferase: nadD (NCTC12225_01413).
Deamino-NAD+ <=> NAD+. ATP + Deamino-NAD+ + Ammonia <=> AMP + Diphosphate + NAD+ (R00189, EC 6.3.1.5). Catalysed by NAD+ synthase: nadE (NCTC12225_00899).
L-Leucine <=> 4-Methyl-2-oxopentanoate. L-Leucine + 2-Oxoglutarate <=> 4-Methyl-2-oxopentanoate + L-Glutamate (R01090, EC 2.6.1.42). Catalysed by branched-chain amino acid aminotransferase: ilvE.
4-Methyl-2-oxopentanoate + Thiamin diphosphate <=> 3-Methyl-1-hydroxybutyl-ThPP + CO2 (R07601, EC 1.2.4.4). Catalysed by 2-oxoisovalerate dehydrogenase E1 component subunit alpha: bfmBAA (NCTC12225_01498); 2-oxoisovalerate dehydrogenase E1 component subunit beta: bfmBAB (NCTC12225_01499).
3-Methyl-1-hydroxybutyl-ThPP + Enzyme N6-(lipoyl)lysine <=> [Dihydrolipoyllysine-residue (2-methylpropanoyl)transferase] S-(3-methylbutanoyl)dihydrolipoyllysine + Thiamin diphosphate (R07602, EC 1.2.4.4). Catalysed by 2-oxoisovalerate dehydrogenase E1 component subunit alpha: bfmBAA; 2-oxoisovalerate dehydrogenase E1 component subunit beta: bfmBAB.
[Dihydrolipoyllysine-residue (2-methylpropanoyl)transferase] S-(3-methylbutanoyl)dihydrolipoyllysine <=> 3-Methylbutanoyl-CoA + Enzyme N6-(dihydrolipoyl)lysine. 3-Methylbutanoyl-CoA + Enzyme N6-(dihydrolipoyl)lysine <=> CoA + [Dihydrolipoyllysine-residue (2-methylpropanoyl)transferase] S-(3-methylbutanoyl)dihydrolipoyllysine (R04097, EC 2.3.1.168). Catalysed by 2-oxoisovalerate dehydrogenase E2 component (dihydrolipoyl transacylase): pdhC_1 (NCTC12225_01500).
D-Fructose 6-phosphate <=> D-Mannose 6-phosphate. D-Mannose 6-phosphate <=> D-Fructose 6-phosphate (R00772, EC 5.3.1.8). Catalysed by mannose-6-phosphate isomerase: manA (NCTC12225_00746).
Anthraniloyl-CoA <=> 2-Methylquinolin-4-ol. Anthraniloyl-CoA + 2 Malonyl-CoA <=> 2-Methylquinolin-4-ol + 3 CO2 + 3 CoA (R12049, EC 2.3.1.-). Catalysed by acyl carrier protein: hmrB (NCTC12225_01800).
Indoleglycerol phosphate <=> Indole. Indoleglycerol phosphate <=> Indole + D-Glyceraldehyde 3-phosphate (R02340, EC 4.2.1.20). Catalysed by tryptophan synthase alpha chain: trpA; tryptophan synthase beta chain: trpB.
Acetate <=> Acetyl-CoA. ATP + Acetate + CoA <=> AMP + Diphosphate + Acetyl-CoA (R00235, EC 6.2.1.1). Catalysed by acetyl-CoA synthetase: acsA (NCTC12225_01266).
5,10-Methylenetetrahydrofolate <=> 5-Methyltetrahydrofolate. 5-Methyltetrahydrofolate + NAD+ <=> 5,10-Methylenetetrahydrofolate + NADH + H+ (R07168, EC 1.5.1.54). Catalysed by methionine synthase / methylenetetrahydrofolate reductase (NADH): metH.
Thiamin monophosphate <=> Thiamine. Thiamin monophosphate + H2O <=> Thiamine + Orthophosphate (R02135, EC 3.1.3.1, 3.1.3.100). Catalysed by alkaline phosphatase: phoB; ribosome biogenesis GTPase / thiamine phosphate phosphatase: rsgA (NCTC12225_01813).
Thiamine <=> Thiamin diphosphate. ATP + Thiamine <=> AMP + Thiamin diphosphate (R00619, EC 2.7.6.2). Catalysed by thiamine pyrophosphokinase: thiN (NCTC12225_01811).
L-Tryptophan <=> Tryptamine. L-Tryptophan <=> Tryptamine + CO2 (R00685, EC 4.1.1.105, 4.1.1.28). Catalysed by aromatic-L-amino-acid/L-tryptophan decarboxylase: ddc (NCTC12225_00163).
2-trans,6-trans-Farnesal <=> Farnesoic acid. 2-trans,6-trans-Farnesal + NAD+ + H2O <=> Farnesoic acid + NADH + H+ (R08146, EC 1.2.1.3). Catalysed by aldehyde dehydrogenase (NAD+): aldA1 (NCTC12225_00457), NCTC12225_00773.
L-Threonine <=> 2-Oxobutanoate. L-Threonine <=> 2-Oxobutanoate + Ammonia (R00996, EC 4.3.1.19). Catalysed by threonine dehydratase: ilvA-1 (NCTC12225_00040), ilvA-2 (NCTC12225_00836).
Pimelate <=> Pimeloyl-CoA. ATP + Pimelate + CoA <=> AMP + Diphosphate + Pimeloyl-CoA (R03209, EC 6.2.1.14). Catalysed by 6-carboxyhexanoate--CoA ligase: bioW (NCTC12225_00148).
(Gal)1 (GlcNAc)2 (S)1 <=> (Gal)1 (GlcNAc)1 (S)1. G13074 + H2O <=> G01391 + N-Acetyl-D-glucosamine (R07809, EC 3.2.1.52). Catalysed by hexosaminidase: strH (NCTC12225_00149).
(Gal)1 (GlcNAc)2 (S)2 <=> (Gal)1 (GlcNAc)1 (S)1. G13073 + H2O <=> G01391 + N-Acetyl-D-glucosamine 6-sulfate (R07810, EC 3.2.1.52). Catalysed by hexosaminidase: strH.
7,8-Dihydroneopterin 3'-triphosphate <=> 6-Pyruvoyltetrahydropterin. 7,8-Dihydroneopterin 3'-triphosphate <=> 6-Pyruvoyltetrahydropterin + Triphosphate (R04286, EC 4.2.3.12). Catalysed by 6-pyruvoyltetrahydropterin/6-carboxytetrahydropterin synthase: NCTC12225_00417, queD.
L-Tyrosine <=> Tyramine. L-Tyrosine <=> Tyramine + CO2 (R00736, EC 4.1.1.28). Catalysed by aromatic-L-amino-acid/L-tryptophan decarboxylase: ddc.
Ammonia <=> L-Glutamine. ATP + L-Glutamate + Ammonia <=> ADP + Orthophosphate + L-Glutamine (R00253, EC 6.3.1.2). Catalysed by glutamine synthetase: glnA (NCTC12225_01685).
(2R)-3-Sulfolactate <=> 3-Sulfopyruvate. (2R)-3-Sulfolactate + NAD+ <=> 3-Sulfopyruvate + NADH + H+ (R07136, EC 1.1.1.37). Catalysed by malate dehydrogenase: mdh.
L-Arginine <=> L-Ornithine + Urea. L-Arginine + H2O <=> L-Ornithine + Urea (R00551, EC 3.5.3.1). Catalysed by arginase: rocF (NCTC12225_00731).
